One subsystem of AGORA2 Lactobacillus casei UW4, a genome-scale metabolic model of Lactobacillus casei UW4, version 2.01: 10 reactions and 18 genes.
Reactions are grouped by the subsystem they have in other AGORA2 strains.

1. ATP synthase (four protons for one ATP), EC 3.6.3.14
   ADP [cytoplasm] + 4 H+ [extracellular] + phosphate [cytoplasm] -> ATP [cytoplasm] + H2O [cytoplasm] + 3 H+ [cytoplasm]
   Genes: (WP_003564973.1 or A3OG_RS0104205) and A3OG_RS0104215 and A3OG_RS0104220 and unknown gene and A3OG_RS0104225 and unknown genes and A3OG_RS0104210

2. cytochrome oxidase bd (ubiquinol-8: 2 protons), EC 1.10.3.14
   2 H+ [cytoplasm] + 0.5 O2 [cytoplasm] + Ubiquinol-8 [cytoplasm] -> H2O [cytoplasm] + 2 H+ [extracellular] + Ubiquinone-8 [cytoplasm]
   Genes: 1051661.3.2127.peg or 1051661.3.2128_17.peg or 1051661.3.49_17.peg or 1051661.3.50_19.peg

3. Fe2 NAD oxidoreductase
   2 Fe2+ + H+ + NAD+ <-> 2 Fe3+ + NADH  (cytoplasm)
   Genes: A3OG_RS0112100

4. flavin reductase (NAD), EC 1.5.1.36, 1.5.1.41
   H+ + NADH + Riboflavin -> NAD+ + Reduced riboflavin  (cytoplasm)
   Genes: A3OG_RS0101215

5. hydrogenase (ubiquinone-8: 2 protons), EC 1.12.99.6
   Hydrogen [cytoplasm] + 2 H+ [cytoplasm] + Ubiquinone-8 [cytoplasm] -> 2 H+ [extracellular] + Ubiquinol-8 [cytoplasm]
   Genes: unknown genes and (WP_003576111.1 or WP_003600674.1 or A3OG_RS0108030 or A3OG_RS0103260) and unknown genes

6. NADH dehydrogenase (ubiquinone-8 ), EC 1.6.5.3
   H+ + NADH + Ubiquinone-8 -> NAD+ + Ubiquinol-8  (cytoplasm)
   Genes: WP_003603217.1

7. NADH dehydrogenase (demethylmenaquinone-8 & 0 protons), EC 1.6.5.3
   2-Demethylmenaquinone 8 + H+ + NADH -> 2-Demethylmenaquinol 8 + NAD+  (cytoplasm)
   Genes: WP_003603217.1

8. sn-glycerol 3-phosphate:quinone oxidoreductase
   Glycerol 3-phosphate + Chinone <-> Dihydroxyacetone phosphate + Hydroquinone  (cytoplasm)
   Genes: WP_003601744.1

9. cytochrome oxidase bd (menaquinol-8: 2 protons), EC 1.10.3.12
   2 H+ [cytoplasm] + Menaquinol 8 [cytoplasm] + 0.5 O2 [cytoplasm] -> H2O [cytoplasm] + 2 H+ [extracellular] + Menaquinone 8 [cytoplasm]
   Genes: 1051661.3.2127.peg or 1051661.3.2128_17.peg or 1051661.3.49_17.peg or 1051661.3.50_19.peg

10. NADH dehydrogenase (menaquinone-8 & 0 protons), EC 1.6.5.3
   H+ + Menaquinone 8 + NADH -> Menaquinol 8 + NAD+  (cytoplasm)
   Genes: WP_003603217.1

Genes: WP_003564973.1, A3OG_RS0104205, A3OG_RS0104215, A3OG_RS0104220, A3OG_RS0104225, A3OG_RS0104210, 1051661.3.2127.peg, 1051661.3.2128_17.peg, 1051661.3.49_17.peg, 1051661.3.50_19.peg, A3OG_RS0112100, A3OG_RS0101215, WP_003576111.1, WP_003600674.1, A3OG_RS0108030, A3OG_RS0103260, WP_003603217.1, WP_003601744.1

Subsystem: Respiration